KBase model GCF_000017805.1: Valine, leucine and isoleucine biosynthesis
Organism: Roseiflexus castenholzii DSM 13941
8 reactions and 8 genes.
The model file names no subsystems; reactions are grouped by the subsystem or pathway that their identifiers have in BiGG, VMH, KEGG or MetaCyc, so a group may be only a fragment of its pathway.

1. acetyl-CoA:3-methyl-2-oxobutanoate C-acetyltransferase (thioester-hydrolysing, carboxymethyl-forming) (rxn00902_c0), EC 2.3.3.13, 4.1.3.12
   H2O + Acetyl-CoA + 3-Methyl-2-oxobutanoate → CoA + H+ + 2-Isopropylmalate  (cytosol)
   Genes: RCAS_RS07960

2. 2-Isopropylmalate hydro-lyase (rxn02789_c0), EC 4.2.1.33
   2-Isopropylmalate ⇌ H2O + 2-Isopropylmaleate  (cytosol)
   Genes: (RCAS_RS18185 and RCAS_RS07935) or (RCAS_RS18180 and RCAS_RS07940) or (RCAS_RS18180 and RCAS_RS18185 and RCAS_RS07940 and RCAS_RS07935)

3. 3-Isopropylmalate hydro-lyase (rxn02811_c0), EC 4.2.1.33
   3-Isopropylmalate ⇌ H2O + 2-Isopropylmaleate  (cytosol)
   Genes: (RCAS_RS18185 and RCAS_RS07935) or (RCAS_RS18180 and RCAS_RS07940) or (RCAS_RS18180 and RCAS_RS07940 and RCAS_RS18185 and RCAS_RS07935)

4. (S)-2-Aceto-2-hydroxybutanoate:NADP+ oxidoreductase (isomerizing) (rxn03436_c0), EC 1.1.1.86, 5.4.99.3
   2-Aceto-2-hydroxybutanoate ⇌ (R)-3-Hydroxy-3-methyl-2-oxopentanoate  (cytosol)
   Genes: RCAS_RS07970

5. (R)-2,3-Dihydroxy-3-methylpentanoate:NADP+ oxidoreductase (isomerizing) (rxn03435_c0), EC 1.1.1.86
   NADP + 2,3-Dihydroxy-3-methylvalerate ⇌ NADPH + H+ + (R)-3-Hydroxy-3-methyl-2-oxopentanoate  (cytosol)
   Genes: RCAS_RS07970

6. 3-Isopropylmalate:NAD+ oxidoreductase (rxn03062_c0), EC 1.1.1.85
   NAD + 3-Isopropylmalate ⇌ NADH + H+ + 2-isopropyl-3-oxosuccinate  (cytosol)
   Genes: RCAS_RS07925

7. (R)-2,3-Dihydroxy-3-methylpentanoate hydro-lyase (rxn03437_c0), EC 4.2.1.9
   2,3-Dihydroxy-3-methylvalerate → H2O + 3MOP  (cytosol)
   Genes: RCAS_RS15355

8. (R)-2,3-Dihydroxy-3-methylbutanoate:NADP+ oxidoreductase (isomerizing) (rxn03068_c0), EC 1.1.1.86
   NADP + 2,3-Dihydroxy-isovalerate ⇌ NADPH + H+ + 2-Oxo-3-hydroxyisovalerate  (cytosol)
   Genes: RCAS_RS07970

Genes: RCAS_RS07960, RCAS_RS07970, RCAS_RS18185, RCAS_RS07935, RCAS_RS18180, RCAS_RS07940, RCAS_RS07925, RCAS_RS15355